Organism: Mus musculus
Category: Metabolic
Propagated by homology from PW043094

## Description
A triglyceride (TG, triacylglycerol, TAG, or triacylglyceride) is an ester derived from glycerol and three fatty acids. Triglycerides are the main constituents of body fat in humans and other animals, as well as vegetable fat. They are also present in the blood to enable the bidirectional transference of adipose fat and blood glucose from the liver, and are a major component of human skin oils. (Wikipedia) De novo biosynthesis of triglycerides is also known as the phosphatidic acid pathway, and it is mainly associated with the liver and adipose tissue. All membrane-localized enzymes are coloured dark green in the image. First, dihydroxyacetone phosphate (or glycerone phosphate) from glycolysis is used by the cytosolic enzyme glycerol-3-phosphate dehydrogenase [NAD(+)] to synthesize sn-glycerol 3-phosphate. Second, the mitochondrial outer membrane enzyme glycerol-3-phosphate acyltransferase esterifies an acyl-group to the sn-1 position of sn-glycerol 3-phosphate to form 1-acyl-sn-glycerol 3-phosphate (lysophosphatidic acid or LPA). The next three steps are localized to the endoplasmic reticulum membrane. The enzyme 1-acyl-sn-glycerol-3-phosphate acyltransferase converts LPA into phosphatidic acid (1,2-diacyl-sn-glycerol 3-phosphate) by esterifying an acyl-group to the sn-2 position of the glycerol backbone. Next, magnesium-dependent phosphatidate phosphatase catalyzes the conversion of phosphatidic acid into diacylglycerol. Last, the enzyme diacylglycerol O-acyltransferase synthesizes triacylglycerol from diacylglycerol and a fatty acyl-CoA.

## Reactions among these elements
1. Dihydroxyacetone phosphate + NADH => Glycerol 3-phosphate + NAD; catalysed by Glycerol-3-phosphate dehydrogenase [NAD(+)], cytoplasmic (Gpd1)
2. Isodocosanoyl-CoA + Glycerol 3-phosphate => Coenzyme A + LysoPA(i-22:0/0:0); catalysed by Glycerol-3-phosphate acyltransferase (Gpam)
3. LysoPA(i-22:0/0:0) + Isopentadecanoyl-CoA => Coenzyme A + PA(i-22:0/i-15:0); catalysed by 1-Acyl-sn-glycerol-3-phosphate acyltransferase (Agpat2)
4. PA(i-22:0/i-15:0) + Water => DG(i-22:0/i-15:0/0:0) + Phosphate; catalysed by Phosphatidate phosphatase (Lpin1)
5. DG(i-22:0/i-15:0/0:0) + Tridecanoyl-CoA => TG(i-22:0/i-15:0/13:0) + Coenzyme A; catalysed by Diacylglycerol O-acyltransferase

## Proteins
Glycerol-3-phosphate dehydrogenase [NAD(+)], cytoplasmic (Gpd1, P13707)

## Metabolites
Coenzyme A; DG(i-22:0/i-15:0/0:0); Dihydroxyacetone phosphate; Glycerol 3-phosphate; Hydrogen Ion; Isodocosanoyl-CoA; Isopentadecanoyl-CoA; LysoPA(i-22:0/0:0); NAD; NADH; PA(i-22:0/i-15:0); Phosphate; TG(i-22:0/i-15:0/13:0); Tridecanoyl-CoA; Water

Pathway: De Novo Triacylglycerol Biosynthesis TG(i-22:0/i-15:0/13:0) (PW150871)